One subsystem of AGORA2 Clostridium butyricum 60E 3, a genome-scale metabolic model of Clostridium butyricum 60E 3, version 2.01: 5 reactions and 7 genes.

reaction | equation | compartment | EC | gene rule | PMID
4 hydroxybenzoate carboxy lyase phenol forming | 4-hydroxybenzoate + H+ ⇌ CO2 + Phenol | cytosol | - | WP_002583072.1 or HMPREF1084_RS20230 | -
Aryl dialkyl phosphate hydrolase | Aryl dialkyl phosphate + H2O ⇌ Dialkyl phosphate + H+ + Phenol | cytosol | - | HMPREF1084_RS00275 or phnX | -
4-Nitrophenyl phosphate phosphohydrolase | 4-nitrophenyl phosphate(2-) + H2O → H+ + phosphate + 4-Hydroxynitrobenzene, p-Nitrophenol | cytosol | 3.1.3.1, 3.1.3.2, 3.1.3.41 | HMPREF1084_RS01150 | -
Acylamide aminohydrolase | Benzamide + H2O → benzoate + Ammonium | cytosol | 3.5.1.4 | HMPREF1084_RS17040 | -
Dihydrophloroglucinol hydrolase | Dihydrophloroglucinol + H2O ⇌ 3-Hydroxy-5-oxohexanoate + H+ | cytosol | - | HMPREF1084_RS09840 | -

Genes: WP_002583072.1, HMPREF1084_RS20230, HMPREF1084_RS01150, HMPREF1084_RS00275, phnX, HMPREF1084_RS17040, HMPREF1084_RS09840

Subsystem: Aminobenzoate degradation